A KEGG organism pathway
Organism: Malacoplasma penetrans (Prokaryotes > Bacteria > Mycoplasmatota > Malacoplasma)
Projected from a reference pathway through KEGG orthologs, so not all of it need apply to this organism.

Reactions:
2-Oxoglutarate => Succinyl-CoA. 2-Oxoglutarate + CoA + NAD+ <=> Succinyl-CoA + CO2 + NADH + H+ (R08549, EC 1.2.1.105). Catalysed by dihydrolipoyl dehydrogenase: MYPE5110.
2-Oxoadipate => Glutaryl-CoA. 2-Oxoadipate + CoA + NAD+ <=> Glutaryl-CoA + CO2 + NADH + H+ (R01933, EC 1.2.1.-). Catalysed by dihydrolipoyl dehydrogenase: MYPE5110.
Pyruvate => Acetyl-CoA. Pyruvate + CoA + NAD+ <=> Acetyl-CoA + CO2 + NADH + H+ (R00209, EC 1.2.1.104). Catalysed by pyruvate dehydrogenase E1 component subunit alpha: MYPE5080; pyruvate dehydrogenase E1 component subunit beta: MYPE5090; dihydrolipoyl dehydrogenase: MYPE5110; pyruvate dehydrogenase E2 component (dihydrolipoyllysine-residue acetyltransferase): MYPE5100.
(S)-2-Acetolactate => (R)-Acetoin. (S)-2-Acetolactate <=> (R)-Acetoin + CO2 (R02948, EC 4.1.1.5). Catalysed by acetolactate decarboxylase: MYPE6240.
3-Methyl-2-oxobutanoic acid => 2-Methylpropanoyl-CoA. 3-Methyl-2-oxobutanoic acid + CoA + NAD+ <=> 2-Methylpropanoyl-CoA + CO2 + NADH + H+ (R01210, EC 1.2.1.25). Catalysed by dihydrolipoyl dehydrogenase: MYPE5110.
(S)-3-Methyl-2-oxopentanoic acid => (S)-2-Methylbutanoyl-CoA. (S)-3-Methyl-2-oxopentanoic acid + CoA + NAD+ <=> (S)-2-Methylbutanoyl-CoA + CO2 + NADH + H+ (R03171, EC 1.2.1.25). Catalysed by dihydrolipoyl dehydrogenase: MYPE5110.
4-Methyl-2-oxopentanoate => 3-Methylbutanoyl-CoA. 4-Methyl-2-oxopentanoate + CoA + NAD+ <=> 3-Methylbutanoyl-CoA + CO2 + NADH + H+ (R01651, EC 1.2.1.25). Catalysed by dihydrolipoyl dehydrogenase: MYPE5110.

The pathway described above: 2-Oxocarboxylic acid metabolism - Malacoplasma penetrans
KEGG pathway mpe01210
Class: Pathway map

2-Oxocarboxylic acids, also called 2-oxo acids and alpha-keto acids, are the most elementary set of metabolites that includes pyruvate (2-oxopropanoate), 2-oxobutanoate, oxaloacetate (2-oxosuccinate) and 2-oxoglutarate. This diagram illustrates the architecture of chain extension and modification reaction modules for 2-oxocarboxylic acids. The chain extension module RM001 is a tricarboxylic pathway where acetyl-CoA derived carbon is used to extend the chain length by one. The chain modification modules RM002 (including RM032) and RM033, together with a reductive amination step (RC00006 or RC00036), generate basic and branched-chain amino acids, respectively. The modification module RM030 is used in the biosynthesis of glucosinolates, a class of plant secondary metabolites, for conversion to oxime followed by addition of thio-glucose moiety. Furthermore, the chain extension from 2-oxoadipate to 2-oxosuberate is followed by coenzyme B biosynthesis in methonogenic archaea.

Modules complete in this genome:
Pyruvate oxidation, pyruvate => acetyl-CoA (M00307)

Related pathways:
Citrate cycle (TCA cycle); Arginine biosynthesis; Alanine, aspartate and glutamate metabolism; Glycine, serine and threonine metabolism; Cysteine and methionine metabolism; Lysine degradation; Pyruvate metabolism; Propanoate metabolism; Methane metabolism
